Anthocyanin biosynthesis in Ligilactobacillus salivarius
Subsystem of Lactobacillus salivarius strain CCuG38008 (Tjmoutinho/Lactobacillus), a genome-scale metabolic model of Ligilactobacillus salivarius. It holds 6 reactions and 1 gene.
The model file names no subsystems; reactions are grouped by the subsystem or pathway that their identifiers have in BiGG, VMH, KEGG or MetaCyc, so a group may be only a fragment of its pathway.

1. hydroxycinnamoyl-CoA:anthocyanidin 3,5-diglucoside 5-O-glucoside-6'''-O-hydroxycinnamoyltransferase, EC 2.3.1.153
   4-Coumaroyl-CoA + Pelargonin <-> CoA + Pelargonidin 3-O-beta-D-glucoside 5-O-(6-coumaroyl-beta-D-glucoside)  (cytosol)
   Genes: 1624__SBML_DOTASBML_DOT__peg_._77

2. hydroxycinnamoyl-CoA:anthocyanidin 3,5-diglucoside 5-O-glucoside-6'''-O-hydroxycinnamoyltransferase, EC 2.3.1.153
   Caffeoyl-CoA + Cyanin <-> CoA + Cyanidin 3-glucoside 5-caffeoylglucoside  (cytosol)
   Genes: 1624__SBML_DOTASBML_DOT__peg_._77

3. hydroxycinnamoyl-CoA:anthocyanidin 3,5-diglucoside 5-O-glucoside-6'''-O-hydroxycinnamoyltransferase, EC 2.3.1.153
   Caffeoyl-CoA + Delphin <-> CoA + Delphinidin 3-glucoside 5-caffoyl-glucoside  (cytosol)
   Genes: 1624__SBML_DOTASBML_DOT__peg_._77

4. hydroxycinnamoyl-CoA:anthocyanidin 3,5-diglucoside 5-O-glucoside-6'''-O-hydroxycinnamoyltransferase, EC 2.3.1.153
   4-Coumaroyl-CoA + Delphin <-> CoA + Delphinidin 3-O-beta-D-glucoside 5-O-(6-coumaroyl-beta-D-glucoside)  (cytosol)
   Genes: 1624__SBML_DOTASBML_DOT__peg_._77

5. hydroxycinnamoyl-CoA:anthocyanidin 3,5-diglucoside 5-O-glucoside-6'''-O-hydroxycinnamoyltransferase, EC 2.3.1.153
   Caffeoyl-CoA + Pelargonin <-> CoA + Pelargonidin 3-glucoside 5-caffeoylglucoside  (cytosol)
   Genes: 1624__SBML_DOTASBML_DOT__peg_._77

6. hydroxycinnamoyl-CoA:anthocyanidin 3,5-diglucoside 5-O-glucoside-6'''-O-hydroxycinnamoyltransferase, EC 2.3.1.153
   4-Coumaroyl-CoA + Cyanin <-> CoA + Cyanidin 3-O-beta-D-glucoside 5-O-(6-coumaroyl-beta-D-glucoside)  (cytosol)
   Genes: 1624__SBML_DOTASBML_DOT__peg_._77